Metabolic pathways - Numida meleagris (helmeted guineafowl) (part 5 of 13)
KEGG pathway nmel01100
Organism: Numida meleagris (helmeted guineafowl) (Eukaryotes > Animals > Birds > Galliformes)
The steps and any description are KEGG's general ones. This genome's genes are matched to them by orthology.

## Glutathione biosynthesis, glutamate => glutathione (module M00118, complete in this genome)
(1) L-Glutamate <=> gamma-L-Glutamyl-L-cysteine. ATP + L-Glutamate + L-Cysteine <=> ADP + Orthophosphate + gamma-L-Glutamyl-L-cysteine (R00894, EC 6.3.2.2). Catalysed by glutamate---cysteine ligase catalytic subunit: GCLC (110395857); glutamate---cysteine ligase regulatory subunit: GCLM (110402563).
(2) gamma-L-Glutamyl-L-cysteine <=> Glutathione. ATP + gamma-L-Glutamyl-L-cysteine + Glycine <=> ADP + Orthophosphate + Glutathione (R00497, EC 6.3.2.3). Catalysed by glutathione synthase: GSS (110408279).

## Sphingosine degradation (module M00100, complete in this genome)
(1) Sphingosine <=> Sphingosine 1-phosphate. Sphingosine + ATP <=> Sphingosine 1-phosphate + ADP (R01926, EC 2.7.1.91). Catalysed by sphingosine kinase: SPHK1 (110407457).
(2) Sphingosine 1-phosphate <=> Ethanolamine phosphate. Sphingosine 1-phosphate <=> Ethanolamine phosphate + Hexadecenal (R06516, EC 4.1.2.27). Catalysed by sphinganine-1-phosphate aldolase: SGPL1 (110399329).

## Glycosphingolipid biosynthesis, globo-series, LacCer => Gb4Cer (module M00068, complete in this genome)
(1) Lactosylceramide <=> Globotriaosylceramide. UDP-D-galactose + Lactosylceramide <=> UDP + Globotriaosylceramide (R05960, EC 2.4.1.228). Catalysed by lactosylceramide 4-alpha-galactosyltransferase: A4GALT (110396623).
(2) Globotriaosylceramide <=> Globoside. UDP-N-acetyl-D-galactosamine + Globotriaosylceramide <=> UDP + Globoside (R05962, EC 2.4.1.79). Catalysed by galactosylgalactosylglucosylceramide beta-D-acetylgalactosaminyltransferase: B3GALNT1 (110397553).

## Glycosphingolipid biosynthesis, lacto-series, LacCer => Lc4Cer (module M00070, complete in this genome)
(1) Lactosylceramide <=> Lc3Cer. UDP-N-acetyl-D-glucosamine + Lactosylceramide <=> UDP + Lc3Cer (R05971, EC 2.4.1.206). Catalysed by beta-1,3-N-acetylglucosaminyltransferase 5: B3GNT5 (110397816).
(2) Lc3Cer <=> Lc4Cer. UDP-D-galactose + Lc3Cer <=> UDP + Lc4Cer (R06006, EC 2.4.1.86). Catalysed by beta-1,3-galactosyltransferase 5: B3GALT5 (110403059); beta-1,3-galactosyltransferase 1: B3GALT1 (110400152); beta-1,3-galactosyltransferase 2: B3GALT2 (110402791).

## Glycogen degradation, glycogen => glucose-6P (module M00855, complete in this genome)
(1) Starch <=> D-Glucose 1-phosphate. Starch + Orthophosphate <=> Amylose + D-Glucose 1-phosphate (R02111, EC 2.4.1.1). Catalysed by glycogen phosphorylase: PYGB (110395559), PYGL (110401574); glycogen debranching enzyme: AGL (110402482).
(2) D-Glucose 1-phosphate <=> D-Glucose 6-phosphate (R08639, EC 5.4.2.2). Catalysed by phosphoglucomutase: PGM1 (110402844).

## GDP-L-Fuc biosynthesis, GDP-Man => GDP-L-Fuc (module M01016, complete in this genome)
(1) GDP-mannose <=> GDP-4-dehydro-6-deoxy-D-mannose. GDP-mannose <=> GDP-4-dehydro-6-deoxy-D-mannose + H2O (R00888, EC 4.2.1.47). Catalysed by GDPmannose 4,6-dehydratase: GMDS (110393414).
(2) GDP-4-dehydro-6-deoxy-D-mannose <=> GDP-L-fucose. GDP-L-fucose + NADP+ <=> GDP-4-dehydro-6-deoxy-D-mannose + NADPH + H+ (R05692, EC 1.1.1.271). Catalysed by GDP-L-fucose synthase: GFUS (110394049).

## GDP-L-Fuc biosynthesis, L-Fuc => GDP-L-Fuc (module M01001, complete in this genome)
(1) L-Fucose <=> L-Fucose 1-phosphate. ATP + L-Fucose <=> ADP + L-Fucose 1-phosphate (R03161, EC 2.7.1.52). Catalysed by fucokinase: FCSK (110404250).
(2) L-Fucose 1-phosphate <=> GDP-L-fucose. GTP + L-Fucose 1-phosphate <=> Diphosphate + GDP-L-fucose (R01951, EC 2.7.7.30). Catalysed by fucose-1-phosphate guanylyltransferase: FPGT (110402682).

## Bile acid biosynthesis, cholesterol => cholate/chenodeoxycholate (module M00104, partly present)
(1) Cholesterol <=> 7alpha-Hydroxycholesterol. Cholesterol + Oxygen + [Reduced NADPH---hemoprotein reductase] <=> 7alpha-Hydroxycholesterol + [Oxidized NADPH---hemoprotein reductase] + H2O (R01463, EC 1.14.14.23). Catalysed by cholesterol 7alpha-monooxygenase: 110393778.
(2) 7alpha-Hydroxycholesterol <=> 7alpha-Hydroxycholest-4-en-3-one. 7alpha-Hydroxycholesterol + NAD+ <=> 7alpha-Hydroxycholest-4-en-3-one + NADH + H+ (R04263, EC 1.1.1.181). Catalysed by cholest-5-ene-3beta,7alpha-diol 3beta-dehydrogenase: 110391731, 110407811.
(3) 7alpha-Hydroxycholest-4-en-3-one <=> 4-Cholesten-7alpha,12alpha-diol-3-one. 7alpha-Hydroxycholest-4-en-3-one + [Reduced NADPH---hemoprotein reductase] + Oxygen <=> 4-Cholesten-7alpha,12alpha-diol-3-one + [Oxidized NADPH---hemoprotein reductase] + H2O (R04826, EC 1.14.14.139). Catalysed by sterol 12-alpha-hydroxylase: 110395135.
(4) 4-Cholesten-7alpha,12alpha-diol-3-one <=> 7alpha,12alpha-Dihydroxy-5beta-cholestan-3-one. 7alpha,12alpha-Dihydroxy-5beta-cholestan-3-one + NADP+ <=> 4-Cholesten-7alpha,12alpha-diol-3-one + NADPH + H+ (R04823, EC 1.3.1.3). Catalysed by 3-oxo-5-beta-steroid 4-dehydrogenase: AKR1D1 (110394267).
(5) 7alpha,12alpha-Dihydroxy-5beta-cholestan-3-one <=> 3alpha,7alpha,12alpha-Trihydroxy-5beta-cholestane. Reaction R04824 or R04825. No gene is listed for this step.
(6) 3alpha,7alpha,12alpha-Trihydroxy-5beta-cholestane <=> 3alpha,7alpha,12alpha,26-Tetrahydroxy-5beta-cholestane. 3alpha,7alpha,12alpha-Trihydroxy-5beta-cholestane + Oxygen + 2 H+ + 2 Reduced adrenal ferredoxin <=> 3alpha,7alpha,12alpha,26-Tetrahydroxy-5beta-cholestane + H2O + 2 Oxidized adrenal ferredoxin (R04807, EC 1.14.15.15). Catalysed by cholestanetriol 26-monooxygenase: 110400531.
(7) 3alpha,7alpha,12alpha,26-Tetrahydroxy-5beta-cholestane <=> 3alpha,7alpha,12alpha-Trihydroxy-5beta-cholestan-26-al (R08759, EC 1.14.15.15). Catalysed by cholestanetriol 26-monooxygenase: 110400531.
(8) 3alpha,7alpha,12alpha-Trihydroxy-5beta-cholestan-26-al <=> 3alpha,7alpha,12alpha-Trihydroxy-5beta-cholestanoate. 3alpha,7alpha,12alpha-Trihydroxy-5beta-cholestan-26-al + Oxygen + 2 H+ + 2 Reduced adrenal ferredoxin <=> 3alpha,7alpha,12alpha-Trihydroxy-5beta-cholestanoate + H2O + 2 Oxidized adrenal ferredoxin (R08761, EC 1.14.15.15). Catalysed by cholestanetriol 26-monooxygenase: 110400531.
(9) 3alpha,7alpha,12alpha-Trihydroxy-5beta-cholestanoate <=> (25R)-3alpha,7alpha,12alpha-Trihydroxy-5beta-cholestan-26-oyl-CoA. Reaction R08733. No gene is listed for this step.
(10) (25R)-3alpha,7alpha,12alpha-Trihydroxy-5beta-cholestan-26-oyl-CoA <=> (25S)-3alpha,7alpha,12alpha-Trihydroxy-5beta-cholestan-26-oyl-CoA (R08734, EC 5.1.99.4). Catalysed by alpha-methylacyl-CoA racemase: AMACR (110390025).
(11) (25S)-3alpha,7alpha,12alpha-Trihydroxy-5beta-cholestan-26-oyl-CoA <=> (24E)-3alpha,7alpha,12alpha-Trihydroxy-5beta-cholest-24-enoyl-CoA. Reaction R08735 (ACOX2), as in step 1 of module M00862.
(12) (24E)-3alpha,7alpha,12alpha-Trihydroxy-5beta-cholest-24-enoyl-CoA <=> (24R,25R)-3alpha,7alpha,12alpha,24-Tetrahydroxy-5beta-cholestanoyl-CoA. Reaction R04813 (HSD17B4), as in step 2 of module M00862.
(13) (24R,25R)-3alpha,7alpha,12alpha,24-Tetrahydroxy-5beta-cholestanoyl-CoA <=> 3alpha,7alpha,12alpha-Trihydroxy-5beta-24-oxocholestanoyl-CoA. Reaction R04812 (HSD17B4), as in step 3 of module M00862.
(14) 3alpha,7alpha,12alpha-Trihydroxy-5beta-24-oxocholestanoyl-CoA <=> Choloyl-CoA. Reaction R03719 (SCP2), as in step 4 of module M00862.
(15) Choloyl-CoA <=> Cholic acid. Choloyl-CoA + H2O <=> Cholic acid + CoA (R07296, EC 3.1.2.27). Catalysed by bile acid-CoA:amino acid N-acyltransferase: 110400838; acyl-CoA thioesterase 8: ACOT8 (110408373).
(16) From the product of step 2: 7alpha-Hydroxycholest-4-en-3-one <=> 7alpha-Hydroxy-5beta-cholestan-3-one. 7alpha-Hydroxy-5beta-cholestan-3-one + NADP+ <=> 7alpha-Hydroxycholest-4-en-3-one + NADPH + H+ (R04817, EC 1.3.1.3). Catalysed by 3-oxo-5-beta-steroid 4-dehydrogenase: AKR1D1.
(17) 7alpha-Hydroxy-5beta-cholestan-3-one <=> 3alpha,7alpha-Dihydroxy-5beta-cholestane. Reaction R04818 or R04819. No gene is listed for this step.
(18) 3alpha,7alpha-Dihydroxy-5beta-cholestane <=> 3alpha,7alpha,26-Trihydroxy-5beta-cholestane. 3alpha,7alpha-Dihydroxy-5beta-cholestane + Oxygen + 2 H+ + 2 Reduced adrenal ferredoxin <=> 3alpha,7alpha,26-Trihydroxy-5beta-cholestane + H2O + 2 Oxidized adrenal ferredoxin (R04806, EC 1.14.15.15). Catalysed by cholestanetriol 26-monooxygenase: 110400531.
(19) 3alpha,7alpha,26-Trihydroxy-5beta-cholestane <=> 3alpha,7alpha-Dihydroxy-5beta-cholestan-26-al (R08758, EC 1.14.15.15). Catalysed by cholestanetriol 26-monooxygenase: 110400531.
(20) 3alpha,7alpha-Dihydroxy-5beta-cholestan-26-al <=> 3alpha,7alpha-Dihydroxy-5beta-cholestanate. 3alpha,7alpha-Dihydroxy-5beta-cholestan-26-al + Oxygen + 2 H+ + 2 Reduced adrenal ferredoxin <=> 3alpha,7alpha-Dihydroxy-5beta-cholestanate + H2O + 2 Oxidized adrenal ferredoxin (R08760, EC 1.14.15.15). Catalysed by cholestanetriol 26-monooxygenase: 110400531.
(21) 3alpha,7alpha-Dihydroxy-5beta-cholestanate <=> (25R)-3alpha,7alpha-Dihydroxy-5beta-cholestanoyl-CoA. Reaction R08738. No gene is listed for this step.
(22) (25R)-3alpha,7alpha-Dihydroxy-5beta-cholestanoyl-CoA <=> (25S)-3alpha,7alpha-Dihydroxy-5beta-cholestanoyl-CoA (R08739, EC 5.1.99.4). Catalysed by alpha-methylacyl-CoA racemase: AMACR.
(23) (25S)-3alpha,7alpha-Dihydroxy-5beta-cholestanoyl-CoA <=> (24E)-3alpha,7alpha-Dihydroxy-5beta-cholest-24-enoyl-CoA. Reaction R08740 (ACOX2), as in step 5 of module M00862.
(24) (24E)-3alpha,7alpha-Dihydroxy-5beta-cholest-24-enoyl-CoA <=> (24R,25R)-3alpha,7alpha,24-Trihydroxy-5beta-cholestanoyl-CoA. Reaction R04809 (HSD17B4), as in step 6 of module M00862.
(25) (24R,25R)-3alpha,7alpha,24-Trihydroxy-5beta-cholestanoyl-CoA <=> 3alpha,7alpha-Dihydroxy-5beta-24-oxocholestanoyl-CoA. Reaction R04810 (HSD17B4), as in step 7 of module M00862.
(26) 3alpha,7alpha-Dihydroxy-5beta-24-oxocholestanoyl-CoA <=> Chenodeoxycholoyl-CoA. Reaction R04811 (SCP2), as in step 8 of module M00862.
(27) Chenodeoxycholoyl-CoA <=> Chenodeoxycholate. Chenodeoxycholate + CoA <=> Chenodeoxycholoyl-CoA + H2O (R03974, EC 3.1.2.27). Catalysed by bile acid-CoA:amino acid N-acyltransferase: 110400838; acyl-CoA thioesterase 8: ACOT8.

## N-glycan precursor biosynthesis (module M00055, partly present)
(1) Dolichyl phosphate <=> N-Acetyl-D-glucosaminyldiphosphodolichol. UDP-N-acetyl-alpha-D-glucosamine + Dolichyl phosphate <=> UMP + N-Acetyl-D-glucosaminyldiphosphodolichol (R05969, EC 2.7.8.15). Catalysed by UDP-N-acetylglucosamine--dolichyl-phosphate N-acetylglucosaminephosphotransferase: DPAGT1 (110387582).
(2) N-Acetyl-D-glucosaminyldiphosphodolichol <=> N,N'-Chitobiosyldiphosphodolichol. UDP-N-acetyl-D-glucosamine + N-Acetyl-D-glucosaminyldiphosphodolichol <=> UDP + N,N'-Chitobiosyldiphosphodolichol (R05970, EC 2.4.1.141). Catalysed by beta-1,4-N-acetylglucosaminyltransferase: ALG13 (110403342).
(3) N,N'-Chitobiosyldiphosphodolichol <=> (GlcNAc)2 (Man)1 (PP-Dol)1. GDP-D-mannose + N,N'-Chitobiosyldiphosphodolichol <=> GDP + G00003 (R05972, EC 2.4.1.142). Catalysed by beta-1,4-mannosyltransferase: ALG1 (110405759).
(4) (GlcNAc)2 (Man)1 (PP-Dol)1 <=> (GlcNAc)2 (Man)2 (PP-Dol)1. GDP-D-mannose + G00003 <=> GDP + G00004 (R05973, EC 2.4.1.132). Catalysed by alpha-1,3/alpha-1,6-mannosyltransferase: ALG2 (110393668).
(5) (GlcNAc)2 (Man)2 (PP-Dol)1 <=> (GlcNAc)2 (Man)3 (PP-Dol)1. GDP-D-mannose + G00004 <=> GDP + G00005 (R06238, EC 2.4.1.257). Catalysed by alpha-1,3/alpha-1,6-mannosyltransferase: ALG2.
(6) (GlcNAc)2 (Man)3 (PP-Dol)1 <=> (GlcNAc)2 (Man)4 (PP-Dol)1. G00005 + GDP-D-mannose <=> G10526 + GDP (R06127, EC 2.4.1.131). Catalysed by alpha-1,2-mannosyltransferase: ALG11 (110388088).
(7) (GlcNAc)2 (Man)4 (PP-Dol)1 <=> (GlcNAc)2 (Man)5 (PP-Dol)1. G10526 + GDP-D-mannose <=> G00006 + GDP (R06128, EC 2.4.1.131). Catalysed by alpha-1,2-mannosyltransferase: ALG11.
(8) (GlcNAc)2 (Man)5 (PP-Dol)1 <=> (GlcNAc)2 (Man)6 (PP-Dol)1. Dolichyl phosphate D-mannose + G00006 <=> Dolichyl phosphate + G10595 (R06258, EC 2.4.1.258). Catalysed by alpha-1,3-mannosyltransferase: ALG3 (110397801).
(9) (GlcNAc)2 (Man)6 (PP-Dol)1 <=> (GlcNAc)2 (Man)7 (PP-Dol)1. Dolichyl phosphate D-mannose + G10595 <=> Dolichyl phosphate + G10596 (R06259, EC 2.4.1.259). Catalysed by alpha-1,2-mannosyltransferase: ALG9 (110387622).
(10) (GlcNAc)2 (Man)7 (PP-Dol)1 <=> (GlcNAc)2 (Man)8 (PP-Dol)1. Dolichyl phosphate D-mannose + G10596 <=> Dolichyl phosphate + G10597 (R06260, EC 2.4.1.260). Catalysed by alpha-1,6-mannosyltransferase: ALG12 (110392463).
(11) (GlcNAc)2 (Man)8 (PP-Dol)1 <=> (GlcNAc)2 (Man)9 (PP-Dol)1. Dolichyl phosphate D-mannose + G10597 <=> Dolichyl phosphate + G00007 (R06261, EC 2.4.1.261). Catalysed by alpha-1,2-mannosyltransferase: ALG9.
(12) From the substrate of step 1: Dolichyl phosphate <=> Dolichyl beta-D-glucosyl phosphate. UDP-glucose + Dolichyl phosphate <=> UDP + Dolichyl beta-D-glucosyl phosphate (R01005, EC 2.4.1.117). Catalysed by dolichyl-phosphate beta-glucosyltransferase: ALG5 (110388390).
(13) Dolichyl beta-D-glucosyl phosphate + (GlcNAc)2 (Man)9 (PP-Dol)1 <=> (Glc)1 (GlcNAc)2 (Man)9 (PP-Dol)1. Dolichyl D-glucosyl phosphate + G00007 <=> Dolichyl phosphate + G10598 (R06262, EC 2.4.1.267). Catalysed by alpha-1,3-glucosyltransferase: ALG6 (110402846).
(14) (Glc)1 (GlcNAc)2 (Man)9 (PP-Dol)1 <=> (Glc)2 (GlcNAc)2 (Man)9 (PP-Dol)1. Dolichyl D-glucosyl phosphate + G10598 <=> Dolichyl phosphate + G10599 (R06263, EC 2.4.1.265). Catalysed by alpha-1,3-glucosyltransferase: ALG8 (110391223).
(15) (Glc)2 (GlcNAc)2 (Man)9 (PP-Dol)1 <=> (Glc)3 (GlcNAc)2 (Man)9 (PP-Dol)1. Dolichyl D-glucosyl phosphate + G10599 <=> Dolichyl phosphate + G00008 (R06264, EC 2.4.1.256). Catalysed by alpha-1,2-glucosyltransferase: 110392405.

## Citrate cycle (TCA cycle, Krebs cycle) (module M00009, partly present)
(1) Acetyl-CoA + Oxaloacetate <=> Citrate. Reaction R00351. No gene is listed for this step.
(2) Citrate <=> Isocitrate. Citrate <=> cis-Aconitate + H2O (R01325, EC 4.2.1.3). Catalysed by aconitate hydratase: ACO1 (110389848), ACO2 (110392150). Then: Isocitrate <=> cis-Aconitate + H2O (R01900, EC 4.2.1.3). Catalysed by aconitate hydratase: ACO1, ACO2. Alternatively: Citrate <=> Isocitrate (R01324, EC 4.2.1.3). Catalysed by aconitate hydratase: ACO1, ACO2.
(3) Isocitrate <=> 2-Oxoglutarate. Isocitrate + NADP+ <=> Oxalosuccinate + NADPH + H+ (R01899, EC 1.1.1.42). Catalysed by isocitrate dehydrogenase: IDH1 (110399624), IDH2 (110403912). Then: Oxalosuccinate <=> 2-Oxoglutarate + CO2 (R00268, EC 1.1.1.42). Catalysed by isocitrate dehydrogenase: IDH1, IDH2. Alternatively: Isocitrate + NADP+ <=> 2-Oxoglutarate + CO2 + NADPH + H+ (R00267, EC 1.1.1.42). Catalysed by isocitrate dehydrogenase: IDH1, IDH2. Alternatively: Isocitrate + NAD+ <=> 2-Oxoglutarate + CO2 + NADH + H+ (R00709, EC 1.1.1.41). Catalysed by isocitrate dehydrogenase (NAD+): IDH3B (110390967), IDH3A (110403499).
(4) 2-Oxoglutarate + Enzyme N6-(lipoyl)lysine => [Dihydrolipoyllysine-residue succinyltransferase] S-succinyldihydrolipoyllysine. Reaction R00621 (OGDH, OGDHL), as in step 1 of module M00011. Then: Reaction R03316 (OGDH, OGDHL), as in step 1 of module M00011. Alternatively: Reaction R01700 (OGDH, OGDHL), as in step 1 of module M00011.
(5) [Dihydrolipoyllysine-residue succinyltransferase] S-succinyldihydrolipoyllysine => Succinyl-CoA + Enzyme N6-(dihydrolipoyl)lysine. Reaction R02570 (DLST), as in step 2 of module M00011.
(6) Enzyme N6-(dihydrolipoyl)lysine <=> Enzyme N6-(lipoyl)lysine. Reaction R07618 (DLD), as in step 7 of module M00032.
(7) Succinyl-CoA <=> Succinate. Reaction R00432 (SUCLG1, SUCLA2, SUCLG2), as in step 4 of module M00011. Alternatively: Reaction R00727 (SUCLG1, SUCLA2, SUCLG2), as in step 4 of module M00011.
(8) Succinate <=> Fumarate. Reaction R02164 (SDHA, SDHB, SDHC, SDHD), as in step 5 of module M00011.
(9) Fumarate <=> (S)-Malate. Reaction R01082 (FH), as in step 6 of module M00011.
(10) (S)-Malate <=> Oxaloacetate. Reaction R00342 (MDH1, MDH2), as in step 7 of module M00011.

## De novo purine biosynthesis, PRPP + glutamine => IMP (module M00048, partly present)
(1) 5-Phospho-alpha-D-ribose 1-diphosphate + L-Glutamine <=> 5-Phosphoribosylamine. 5-Phosphoribosylamine + Diphosphate + L-Glutamate <=> L-Glutamine + 5-Phospho-alpha-D-ribose 1-diphosphate + H2O (R01072, EC 2.4.2.14). Catalysed by amidophosphoribosyltransferase: PPAT (110398447).
(2) 5-Phosphoribosylamine <=> 5'-Phosphoribosylglycinamide. ATP + 5-Phosphoribosylamine + Glycine <=> ADP + Orthophosphate + 5'-Phosphoribosylglycinamide (R04144, EC 6.3.4.13). Catalysed by phosphoribosylamine--glycine ligase / phosphoribosylglycinamide formyltransferase / phosphoribosylformylglycinamidine cyclo-ligase: 110402500, 110402542.
(3) 5'-Phosphoribosylglycinamide <=> 5'-Phosphoribosyl-N-formylglycinamide. 10-Formyltetrahydrofolate + 5'-Phosphoribosylglycinamide <=> Tetrahydrofolate + 5'-Phosphoribosyl-N-formylglycinamide (R04325, EC 2.1.2.2). Catalysed by phosphoribosylamine--glycine ligase / phosphoribosylglycinamide formyltransferase / phosphoribosylformylglycinamidine cyclo-ligase: 110402500, 110402542.
(4) 5'-Phosphoribosyl-N-formylglycinamide <=> 2-(Formamido)-N1-(5'-phosphoribosyl)acetamidine. Reaction R04463. No gene is listed for this step.
(5) 2-(Formamido)-N1-(5'-phosphoribosyl)acetamidine <=> Aminoimidazole ribotide. ATP + 2-(Formamido)-N1-(5'-phosphoribosyl)acetamidine <=> ADP + Orthophosphate + Aminoimidazole ribotide (R04208, EC 6.3.3.1). Catalysed by phosphoribosylamine--glycine ligase / phosphoribosylglycinamide formyltransferase / phosphoribosylformylglycinamidine cyclo-ligase: 110402500, 110402542.
(6) Aminoimidazole ribotide <=> 5-Carboxyamino-1-(5-phospho-D-ribosyl)imidazole. Reaction R07404. No gene is listed for this step.
(7) 5-Carboxyamino-1-(5-phospho-D-ribosyl)imidazole <=> 1-(5-Phospho-D-ribosyl)-5-amino-4-imidazolecarboxylate. Reaction R07405. No gene is listed for this step.
* Alternative to steps 6-7: Aminoimidazole ribotide <=> 1-(5-Phospho-D-ribosyl)-5-amino-4-imidazolecarboxylate. 1-(5-Phospho-D-ribosyl)-5-amino-4-imidazolecarboxylate <=> Aminoimidazole ribotide + CO2 (R04209, EC 4.1.1.21). Catalysed by phosphoribosylaminoimidazole carboxylase / phosphoribosylaminoimidazole-succinocarboxamide synthase: 110398445.
(8) 1-(5-Phospho-D-ribosyl)-5-amino-4-imidazolecarboxylate <=> 1-(5'-Phosphoribosyl)-5-amino-4-(N-succinocarboxamide)-imidazole. ATP + 1-(5-Phospho-D-ribosyl)-5-amino-4-imidazolecarboxylate + L-Aspartate <=> ADP + Orthophosphate + 1-(5'-Phosphoribosyl)-5-amino-4-(N-succinocarboxamide)-imidazole (R04591, EC 6.3.2.6). Catalysed by phosphoribosylaminoimidazole carboxylase / phosphoribosylaminoimidazole-succinocarboxamide synthase: 110398445.
(9) 1-(5'-Phosphoribosyl)-5-amino-4-(N-succinocarboxamide)-imidazole <=> 1-(5'-Phosphoribosyl)-5-amino-4-imidazolecarboxamide. 1-(5'-Phosphoribosyl)-5-amino-4-(N-succinocarboxamide)-imidazole <=> Fumarate + 1-(5'-Phosphoribosyl)-5-amino-4-imidazolecarboxamide (R04559, EC 4.3.2.2). Catalysed by adenylosuccinate lyase: ADSL.
(10) 1-(5'-Phosphoribosyl)-5-amino-4-imidazolecarboxamide <=> 1-(5'-Phosphoribosyl)-5-formamido-4-imidazolecarboxamide. 10-Formyltetrahydrofolate + 1-(5'-Phosphoribosyl)-5-amino-4-imidazolecarboxamide <=> Tetrahydrofolate + 1-(5'-Phosphoribosyl)-5-formamido-4-imidazolecarboxamide (R04560, EC 2.1.2.3). Catalysed by phosphoribosylaminoimidazolecarboxamide formyltransferase / IMP cyclohydrolase: ATIC (110399888).
(11) 1-(5'-Phosphoribosyl)-5-formamido-4-imidazolecarboxamide <=> IMP. IMP + H2O <=> 1-(5'-Phosphoribosyl)-5-formamido-4-imidazolecarboxamide (R01127, EC 3.5.4.10). Catalysed by phosphoribosylaminoimidazolecarboxamide formyltransferase / IMP cyclohydrolase: ATIC.

## Leucine degradation, leucine => acetoacetate + acetyl-CoA (module M00036, partly present)
(1) L-Leucine <=> 4-Methyl-2-oxopentanoate. L-Leucine + 2-Oxoglutarate <=> 4-Methyl-2-oxopentanoate + L-Glutamate (R01090, EC 2.6.1.42). Catalysed by branched-chain amino acid aminotransferase: 110391357, BCAT1 (110396066).
(2) 4-Methyl-2-oxopentanoate + Enzyme N6-(lipoyl)lysine => [Dihydrolipoyllysine-residue (2-methylpropanoyl)transferase] S-(3-methylbutanoyl)dihydrolipoyllysine. 4-Methyl-2-oxopentanoate + Thiamin diphosphate <=> 3-Methyl-1-hydroxybutyl-ThPP + CO2 (R07601, EC 1.2.4.4). Catalysed by 2-oxoisovalerate dehydrogenase E1 component subunit beta: BCKDHB (110395994). Then: 3-Methyl-1-hydroxybutyl-ThPP + Enzyme N6-(lipoyl)lysine <=> [Dihydrolipoyllysine-residue (2-methylpropanoyl)transferase] S-(3-methylbutanoyl)dihydrolipoyllysine + Thiamin diphosphate (R07602, EC 1.2.4.4). Catalysed by 2-oxoisovalerate dehydrogenase E1 component subunit beta: BCKDHB.
(3) [Dihydrolipoyllysine-residue (2-methylpropanoyl)transferase] S-(3-methylbutanoyl)dihydrolipoyllysine <=> 3-Methylbutanoyl-CoA + Enzyme N6-(dihydrolipoyl)lysine. 3-Methylbutanoyl-CoA + Enzyme N6-(dihydrolipoyl)lysine <=> CoA + [Dihydrolipoyllysine-residue (2-methylpropanoyl)transferase] S-(3-methylbutanoyl)dihydrolipoyllysine (R04097, EC 2.3.1.168). Catalysed by 2-oxoisovalerate dehydrogenase E2 component (dihydrolipoyl transacylase): DBT (110402426).
(4) Enzyme N6-(dihydrolipoyl)lysine <=> Enzyme N6-(lipoyl)lysine. Reaction R07618 (DLD), as in step 7 of module M00032.
(5) From the product of step 3: 3-Methylbutanoyl-CoA <=> 3-Methylcrotonyl-CoA. 3-Methylbutanoyl-CoA + FAD <=> 3-Methylcrotonyl-CoA + FADH2 (R04095, EC 1.3.8.4, 1.3.8.7). Catalysed by acyl-CoA dehydrogenase: ACADM; isovaleryl-CoA dehydrogenase: IVD (110401400).
(6) 3-Methylcrotonyl-CoA <=> 3-Methylglutaconyl-CoA. ATP + 3-Methylcrotonyl-CoA + HCO3- <=> ADP + Orthophosphate + 3-Methylglutaconyl-CoA (R04138, EC 6.4.1.4). Catalysed by 3-methylcrotonyl-CoA carboxylase alpha subunit: MCCC1 (110398289); 3-methylcrotonyl-CoA carboxylase beta subunit: MCCC2 (110389750), 110402640.
(7) 3-Methylglutaconyl-CoA <=> (S)-3-Hydroxy-3-methylglutaryl-CoA. (S)-3-Hydroxy-3-methylglutaryl-CoA <=> 3-Methylglutaconyl-CoA + H2O (R02085, EC 4.2.1.18). Catalysed by methylglutaconyl-CoA hydratase: AUH (110389389).
(8) (S)-3-Hydroxy-3-methylglutaryl-CoA <=> Acetoacetate. (S)-3-Hydroxy-3-methylglutaryl-CoA <=> Acetyl-CoA + Acetoacetate (R01360, EC 4.1.3.4). Catalysed by hydroxymethylglutaryl-CoA lyase: HMGCL (110387305), HMGCLL1 (110396221).

## GPI-anchor biosynthesis, core oligosaccharide (module M00065, partly present)
(1) 1-Phosphatidyl-D-myo-inositol <=> (GlcNAc)1 (Ino-P)1. UDP-N-acetyl-D-glucosamine + 1-Phosphatidyl-D-myo-inositol <=> UDP + G00143 (R05916, EC 2.4.1.198). Catalysed by phosphatidylinositol N-acetylglucosaminyltransferase subunit A: PIGA (110404991); phosphatidylinositol N-acetylglucosaminyltransferase subunit H: PIGH (110400741); phosphatidylinositol N-acetylglucosaminyltransferase subunit C: 110402692; phosphatidylinositol N-acetylglucosaminyltransferase subunit Q: PIGQ (110405837); phosphatidylinositol N-acetylglucosaminyltransferase subunit P: PIGP (110402876); dolichol phosphate-mannose biosynthesis regulatory protein: DPM2 (110407024).
(2) (GlcNAc)1 (Ino-P)1 <=> (GlcN)1 (Ino-P)1. G00143 + H2O <=> G00144 + Acetate (R05917, EC 3.5.1.89). Catalysed by N-acetylglucosaminylphosphatidylinositol deacetylase: PIGL (110407644).
(3) (GlcN)1 (Ino-P)1 <=> (GlcN)1 (Ino(acyl)-P)1. G00144 + Palmitoyl-CoA <=> G00145 + CoA (R05918, EC 2.3.-.-). Catalysed by glucosaminylphosphatidylinositol acyltransferase: PIGW (110407733).
(4) (GlcN)1 (Ino(acyl)-P)1 <=> (GlcN)1 (Ino(acyl)-P)1 (Man)1. Dolichyl phosphate D-mannose + G00145 <=> Dolichyl phosphate + G00146 (R05919, EC 2.4.1.-). Catalysed by GPI mannosyltransferase 1 subunit M: PIGM (110395984); GPI mannosyltransferase 1 subunit X: PIGX (110397350).
(5) (GlcN)1 (Ino(acyl)-P)1 (Man)1 <=> (GlcN)1 (Ino(acyl)-P)1 (Man)2. G00146 + Dolichyl phosphate D-mannose <=> G13128 + Dolichyl phosphate (R12350, EC 2.4.1.-). Catalysed by GPI mannosyltransferase 2: PIGV (110387255).
(6) (GlcN)1 (Ino(acyl)-P)1 (Man)2 <=> (GlcN)1 (Ino(acyl)-P)1 (Man)2 (EtN)1 (P)1. G13128 + Phosphatidylethanolamine <=> G00148 + 1,2-Diacyl-sn-glycerol (R12351, EC 2.7.-.-). Catalysed by GPI ethanolamine phosphate transferase 1: PIGN (110395004).
(7) (GlcN)1 (Ino(acyl)-P)1 (Man)2 (EtN)1 (P)1 <=> (GlcN)1 (Ino(acyl)-P)1 (Man)3 (EtN)1 (P)1. Dolichyl phosphate D-mannose + G00148 <=> Dolichyl phosphate + G00149 (R05922, EC 2.4.1.-). Catalysed by GPI mannosyltransferase 3: PIGB (110403655).
(8) (GlcN)1 (Ino(acyl)-P)1 (Man)3 (EtN)1 (P)1 <=> (GlcN)1 (Ino(acyl)-P)1 (Man)3 (EtN)2 (P)2. Phosphatidylethanolamine + G00149 <=> 1,2-Diacyl-sn-glycerol + G13044 (R08107, EC 2.7.-.-). Catalysed by GPI ethanolamine phosphate transferase 2/3 subunit F: PIGF (110395487); GPI ethanolamine phosphate transferase 3 subunit O: PIGO (110389318).
(9) (GlcN)1 (Ino(acyl)-P)1 (Man)3 (EtN)2 (P)2 <=> (GlcN)1 (Ino(acyl)-P)1 (Man)3 (EtN)3 (P)3. Phosphatidylethanolamine + G13044 <=> 1,2-Diacyl-sn-glycerol + G13152 (R12702, EC 2.7.-.-). Catalysed by GPI ethanolamine phosphate transferase 2/3 subunit F: PIGF; ethanolamine phosphate transferase 2 subunit G: PIGG (110389536).

## Photorespiration (module M00532, partly present)
(1) D-Ribulose 1,5-bisphosphate <=> 2-Phosphoglycolate + 3-Phospho-D-glycerate. Reaction R03140. No gene is listed for this step.
(2) 2-Phosphoglycolate <=> Glycolate. 2-Phosphoglycolate + H2O <=> Glycolate + Orthophosphate (R01334, EC 3.1.3.18). Catalysed by phosphoglycolate phosphatase: PGP (110405630).
(3) Glycolate + Oxygen <=> Glyoxylate + Hydrogen peroxide (R00475, EC 1.1.3.15). Catalysed by (S)-2-hydroxy-acid oxidase: HAO1 (110396665), HAO2 (110398865).
(4) Hydrogen peroxide => Oxygen. 2 Hydrogen peroxide <=> Oxygen + 2 H2O (R00009, EC 1.11.1.6). Catalysed by catalase: CAT (110401387).
(5) From the product of step 3: Glyoxylate + L-Glutamate <=> 2-Oxoglutarate + Glycine. Glycine + 2-Oxoglutarate <=> Glyoxylate + L-Glutamate (R00372, EC 2.6.1.44). Catalysed by alanine-glyoxylate transaminase / (R)-3-amino-2-methylpropionate-pyruvate transaminase: AGXT2 (110389481); alanine-glyoxylate transaminase / serine-glyoxylate transaminase / serine-pyruvate transaminase: AGXT (110398945).
* Alternative to step 5: Glyoxylate <=> Glycine. L-Alanine + Glyoxylate <=> Pyruvate + Glycine (R00369, EC 2.6.1.44). Catalysed by alanine-glyoxylate transaminase / (R)-3-amino-2-methylpropionate-pyruvate transaminase: AGXT2; alanine-glyoxylate transaminase / serine-glyoxylate transaminase / serine-pyruvate transaminase: AGXT.
(6) Glycine <=> L-Serine. Reaction R00945 (110391791, SHMT1), as in step 1 of module M00141.
(7) L-Serine + Glyoxylate <=> Hydroxypyruvate + Glycine (R00588, EC 2.6.1.45). Catalysed by alanine-glyoxylate transaminase / serine-glyoxylate transaminase / serine-pyruvate transaminase: AGXT.
(8) Hydroxypyruvate <=> D-Glycerate. D-Glycerate + NAD+ <=> Hydroxypyruvate + NADH + H+ (R01388, EC 1.1.1.81). Catalysed by glyoxylate/hydroxypyruvate reductase: GRHPR (110389952). Alternatively: D-Glycerate + NADP+ <=> Hydroxypyruvate + NADPH + H+ (R01392, EC 1.1.1.79, 1.1.1.81). Catalysed by glyoxylate/hydroxypyruvate reductase: GRHPR.
(9) D-Glycerate <=> 3-Phospho-D-glycerate. Reaction R01514. No gene is listed for this step.
(10) From the product of step 7: Glycine <=> Ammonia. Reaction R01221 (GLDC, DLD, AMT, GCSH), as in step 4 of module M00621.

## Tetrahydrofolate biosynthesis, GTP => THF (module M00126, partly present)
(1) GTP <=> Formamidopyrimidine nucleoside triphosphate. Reaction R00428 (GCH1), as in step 1 of module M00842.
(2) Formamidopyrimidine nucleoside triphosphate <=> 2,5-Diaminopyrimidine nucleoside triphosphate. Reaction R05046 (GCH1), as in step 2 of module M00842.
(3) 2,5-Diaminopyrimidine nucleoside triphosphate <=> 2,5-Diamino-6-(5'-triphosphoryl-3',4'-trihydroxy-2'-oxopentyl)-amino-4-oxopyrimidine. Reaction R05048 (GCH1), as in step 3 of module M00842.
(4) 2,5-Diamino-6-(5'-triphosphoryl-3',4'-trihydroxy-2'-oxopentyl)-amino-4-oxopyrimidine <=> 7,8-Dihydroneopterin 3'-triphosphate. Reaction R04639 (GCH1), as in step 4 of module M00842.
(5) 7,8-Dihydroneopterin 3'-triphosphate <=> Dihydroneopterin phosphate. Reaction R04638. No gene is listed for this step.
(6) Dihydroneopterin phosphate <=> 7,8-Dihydroneopterin. Reaction R04621. No gene is listed for this step.
* Alternative to steps 5-6: 7,8-Dihydroneopterin 3'-triphosphate <=> 7,8-Dihydroneopterin. 7,8-Dihydroneopterin 3'-triphosphate + 3 H2O <=> 7,8-Dihydroneopterin + 3 Orthophosphate (R04620, EC 3.1.3.1). Catalysed by alkaline phosphatase: ALPL (110386992), 110397378, 110397380.
(7) 7,8-Dihydroneopterin <=> 6-(Hydroxymethyl)-7,8-dihydropterin. Reaction R03504. No gene is listed for this step.
(8) 6-(Hydroxymethyl)-7,8-dihydropterin <=> 6-Hydroxymethyl-7,8-dihydropterin diphosphate. Reaction R03503. No gene is listed for this step.
(9) From the product of step 7: 6-(Hydroxymethyl)-7,8-dihydropterin <=> Dihydropteroate. Reaction R03066. No gene is listed for this step.
(10) From the product of step 8: 6-Hydroxymethyl-7,8-dihydropterin diphosphate <=> Dihydropteroate. Reaction R03067. No gene is listed for this step.
(11) Dihydropteroate <=> Dihydrofolate. ATP + Dihydropteroate + L-Glutamate <=> ADP + Orthophosphate + Dihydrofolate (R02237, EC 6.3.2.17). Catalysed by folylpolyglutamate synthase: FPGS (110406755).
(12) Dihydrofolate <=> Tetrahydrofolate. Tetrahydrofolate + NAD+ <=> Dihydrofolate + NADH + H+ (R00936, EC 1.5.1.3). Catalysed by dihydrofolate reductase: DHFR (110389593). Alternatively: Tetrahydrofolate + NADP+ <=> Dihydrofolate + NADPH + H+ (R00939, EC 1.5.1.3). Catalysed by dihydrofolate reductase: DHFR.

## Methionine salvage pathway (module M00034, partly present)
(1) L-Methionine <=> S-Adenosyl-L-methionine. Reaction R00177 (MAT2A, 110390234, 110399378, MAT2B), as in step 1 of module M00035.
(2) S-Adenosyl-L-methionine <=> S-Adenosylmethioninamine. S-Adenosyl-L-methionine + H+ <=> S-Adenosylmethioninamine + CO2 (R00178, EC 4.1.1.50). Catalysed by S-adenosylmethionine decarboxylase: AMD1 (110395394).
(3) S-Adenosylmethioninamine <=> 5'-Methylthioadenosine. S-Adenosylmethioninamine + Putrescine <=> 5'-Methylthioadenosine + Spermidine (R01920, EC 2.5.1.16). Catalysed by spermidine synthase: SRM (110408594).
(4) 5'-Methylthioadenosine <=> 5-Methylthio-D-ribose. Reaction R01401. No gene is listed for this step.
(5) 5-Methylthio-D-ribose <=> S-Methyl-5-thio-D-ribose 1-phosphate. Reaction R04143. No gene is listed for this step.
